One subsystem of AGORA 1.03 Escherichia hermannii NBRC 105704, a genome-scale metabolic model of Escherichia hermannii NBRC 105704: 26 reactions and 36 genes.

1. Deoxyribokinase, EC 2.7.1.15
   ATP + 2-deoxy-D-ribose → 2-deoxy-D-ribose 5-phosphate(2-) + ADP + H+  (cytosol)
   Genes: g.24323.CDS.2983

2. 2-Deoxy-D-ribose-5-phosphate acetaldehyde-lyase
   2-deoxy-D-ribose 5-phosphate(2-) ⇌ acetaldehyde + Glyceraldehyde 3-phosphate  (cytosol)
   Genes: g.24323.CDS.3633

3. 2-dehydro-3-deoxy-D-gluconate-6-phosphate
   2-Dehydro-3-deoxy-D-gluconate 6-phosphate ⇌ Glyceraldehyde 3-phosphate + pyruvate  (cytosol)
   Genes: 1115512.3.peg.317

4. Transaldolase, EC 2.2.1.2
   Glyceraldehyde 3-phosphate + Sedoheptulose 7-phosphate ⇌ D-Erythrose 4-phosphate + D-Fructose 6-phosphate  (cytosol)
   Genes: 1115512.3.peg.1067 or 1115512.3.peg.1233 or 1115512.3.peg.653 or 1115512.3.peg.842

5. Sedoheptulose 1,7-bisphosphate D-glyceraldehyde-3-phosphate-lyase, EC 4.1.2, 4.1.2.13
   Sedoheptulose 1,7-bisphosphate ⇌ Dihydroxyacetone phosphate + D-Erythrose 4-phosphate  (cytosol)
   Genes: (g.24323.CDS.2593 or g.24323.CDS.1686) or g.24323.CDS.936

6. Transketolase, EC 2.2.1.1
   D-Erythrose 4-phosphate + D-xylulose 5-phosphate(2-) ⇌ D-Fructose 6-phosphate + Glyceraldehyde 3-phosphate  (cytosol)
   Genes: 1115512.3.peg.1346 or 1115512.3.peg.2079 or 1115512.3.peg.2080 or 1115512.3.peg.843

7. Transketolase, EC 2.2.1.1
   alpha-D-Ribose 5-phosphate + D-xylulose 5-phosphate(2-) ⇌ Glyceraldehyde 3-phosphate + Sedoheptulose 7-phosphate  (cytosol)
   Genes: 1115512.3.peg.1346 or 1115512.3.peg.2079 or 1115512.3.peg.2080 or 1115512.3.peg.843

8. ATPSedoheptulose 7-phosphate 1-phosphotransferase, EC 2.7.1, 2.7.1.11
   ATP + Sedoheptulose 7-phosphate → ADP + H+ + Sedoheptulose 1,7-bisphosphate  (cytosol)
   Genes: g.24323.CDS.2624

9. 2-Deoxy-D-Ribose 1-Phosphate 1, 5-Phosphomutase Ec:5.4.2.7
   2-Deoxy-D-ribose 1-phosphate ⇌ 2-deoxy-D-ribose 5-phosphate(2-)  (cytosol)
   Genes: g.24323.CDS.3824 or g.24323.CDS.1684

10. beta-D-Glucose-6-phosphateNADP+ 1-oxoreductase, EC 1.1.1.363, 1.1.1.49
   beta-D-glucose 6-phosphate + NADP+ ⇌ 6-phospho-D-glucono-1,5-lactone + H+ + NADPH  (cytosol)
   Genes: 1115512.3.peg.319

11. Glucose 6-Phosphate Dehydrogenase, EC 1.1.1.363, 1.1.1.49
   D-Glucose 6-phosphate + NADP+ ⇌ 6-phospho-D-glucono-1,5-lactone + H+ + NADPH  (cytosol)
   Genes: 1115512.3.peg.319

12. 6-Phosphogluconolactonase, EC 3.1.1.31
   6-phospho-D-glucono-1,5-lactone + H2O → 6-Phospho-D-gluconate + H+  (cytosol)
   Genes: 1115512.3.peg.3965

13. 6-phosphogluconate dehydratase, EC 4.2.1.12
   6-Phospho-D-gluconate → 2-Dehydro-3-deoxy-D-gluconate 6-phosphate + H2O  (cytosol)
   Genes: 1115512.3.peg.318

14. Phosphogluconate Dehydrogenase, EC 1.1.1.351, 1.1.1.44
   6-Phospho-D-gluconate + NADP+ → CO2 + NADPH + D-ribulose 5-phosphate(2-)  (cytosol)
   Genes: 1115512.3.peg.1575

15. Ribulose 5-Phosphate 3-Epimerase, EC 5.1.3.1
   D-ribulose 5-phosphate(2-) ⇌ D-xylulose 5-phosphate(2-)  (cytosol)
   Genes: g.24323.CDS.2239

16. Ribose-5-Phosphate Isomerase, EC 5.3.1.6
   alpha-D-Ribose 5-phosphate ⇌ D-ribulose 5-phosphate(2-)  (cytosol)
   Genes: 1115512.3.peg.1366 or 1115512.3.peg.652

17. phosphogluconate dehydrogenase, NAD-dependent
   6-Phospho-D-gluconate + NAD+ → CO2 + NADH + D-ribulose 5-phosphate(2-)  (cytosol)
   Genes: g.24323.CDS.1476

18. gluconokinase, EC 2.7.1.12
   ATP + D-gluconate → 6-Phospho-D-gluconate + ADP + H+  (cytosol)
   Genes: g.24323.CDS.2852 or g.24323.CDS.2852

19. beta-D-Glucose:quinone 1-oxoreductase (menaquinone)
   beta D-glucose + Menaquinone 8 ⇌ Gluconolactone + Menaquinol 8  (cytosol)
   Genes: 1115512.3.peg.2852 or 1115512.3.peg.3253

20. beta-D-Glucose:quinone 1-oxoreductase (ubiquinone)
   beta D-glucose + Ubiquinone-8 ⇌ Gluconolactone + Ubiquinol-8  (cytosol)
   Genes: 1115512.3.peg.2852 or 1115512.3.peg.3253

21. Phosphopentomutase, EC 5.4.2, 5.4.2.2, 5.4.2.7
   alpha-D-Ribose 1-phosphate ⇌ alpha-D-Ribose 5-phosphate  (cytosol)
   Genes: g.24323.CDS.3824 or g.24323.CDS.2014 or g.24323.CDS.1684

22. Phosphoribosylpyrophosphate Synthetase, EC 2.7.6.1
   ATP + alpha-D-Ribose 5-phosphate ⇌ AMP + H+ + 5-Phospho-alpha-D-ribose 1-diphosphate  (cytosol)
   Genes: g.24323.CDS.2288 or g.24323.CDS.3871

23. Ribokinase, EC 2.7.1.15
   ATP + D-ribose → ADP + H+ + alpha-D-Ribose 5-phosphate  (cytosol)
   Genes: g.24323.CDS.2983

24. D-Ribulokinase
   ATP + D-ribulose → ADP + H+ + D-ribulose 5-phosphate(2-)  (cytosol)
   Genes: g.24323.CDS.1407 or g.24323.CDS.3456 or g.24323.CDS.80

25. L-ribulokinase (L-ribulose), EC 2.7.1.16
   ATP + L-Ribulose → ADP + H+ + L-Ribulose 5-phosphate  (cytosol)
   Genes: g.24323.CDS.1407

26. Xylulokinase, EC 2.7.1.17
   ATP + D-xylulose → ADP + H+ + D-xylulose 5-phosphate(2-)  (cytosol)
   Genes: g.24323.CDS.1521 or g.24323.CDS.2728

Genes: g.24323.CDS.2983, g.24323.CDS.3633, 1115512.3.peg.317, 1115512.3.peg.318, g.24323.CDS.2593, g.24323.CDS.1686, g.24323.CDS.936, 1115512.3.peg.319, 1115512.3.peg.1575, g.24323.CDS.1476, g.24323.CDS.2852, 1115512.3.peg.2852, 1115512.3.peg.3253, g.24323.CDS.2624, 1115512.3.peg.3965, g.24323.CDS.3824, g.24323.CDS.2014, g.24323.CDS.1684, g.24323.CDS.2288, g.24323.CDS.3871, g.24323.CDS.1407, g.24323.CDS.3456, g.24323.CDS.80, g.24323.CDS.2239, 1115512.3.peg.1366, 1115512.3.peg.652, 1115512.3.peg.1067, 1115512.3.peg.1233, 1115512.3.peg.653, 1115512.3.peg.842, 1115512.3.peg.1346, 1115512.3.peg.2079, 1115512.3.peg.2080, 1115512.3.peg.843, g.24323.CDS.1521, g.24323.CDS.2728

Subsystem: Pentose phosphate pathway